Organism: Rattus norvegicus
Category: Metabolite Pathway / Metabolic

Summary:
A triglyceride (TG, triacylglycerol, TAG, or triacylglyceride) is an ester derived from glycerol and three fatty acids. Triglycerides are the main constituents of body fat in humans and other animals, as well as vegetable fat. They are also present in the blood to enable the bidirectional transference of adipose fat and blood glucose from the liver, and are a major component of human skin oils (Wikipedia). De novo biosynthesis of triglycerides is also known as the phosphatidic acid pathway, and it is mainly associated with the liver and adipose tissue. All membrane-localized enzymes are coloured dark green in the image. First, dihydroxyacetone phosphate (or glycerone phosphate) from glycolysis is used by the cytosolic enzyme glycerol-3-phosphate dehydrogenase [NAD(+)] to synthesize sn-glycerol 3-phosphate. Second, the mitochondrial outer membrane enzyme glycerol-3-phosphate acyltransferase esterifies an acyl-group to the sn-1 position of sn-glycerol 3-phosphate to form 1-acyl-sn-glycerol 3-phosphate (lysophosphatidic acid or LPA). The next three steps are localized to the endoplasmic reticulum membrane. The enzyme 1-acyl-sn-glycerol-3-phosphate acyltransferase converts LPA into phosphatidic acid (1,2-diacyl-sn-glycerol 3-phosphate) by esterifying an acyl-group to the sn-2 position of the glycerol backbone. Next, magnesium-dependent phosphatidate phosphatase catalyzes the conversion of phosphatidic acid into diacylglycerol. Last, the enzyme diacylglycerol O-acyltransferase synthesizes triacylglycerol from diacylglycerol and a fatty acyl-CoA.

Steps:
1. NADH + Dihydroxyacetone phosphate + Hydrogen Ion => NAD + Glycerol 3-phosphate; enzyme: Glycerol-3-phosphate dehydrogenase [NAD(+)], cytoplasmic (Gpd1l)
2. Myristoleoyl-CoA + Glycerol 3-phosphate => Coenzyme A + LPA(14:1(9Z)/0:0); enzyme: Glycerol-3-phosphate acyltransferase 2, mitochondrial (Gpat2)
3. Transport: LPA(14:1(9Z)/0:0) [Mitochondrial Outer Membrane] => LPA(14:1(9Z)/0:0) [Endoplasmic Reticulum Membrane]
4. Myristoleoyl-CoA + LPA(14:1(9Z)/0:0) => Coenzyme A + PA(14:1(9Z)/14:1(9Z)); enzyme: 1-acylglycerol-3-phosphate O-acyltransferase 1
5. Water + PA(14:1(9Z)/14:1(9Z)) => DG(14:1(9Z)/14:1(9Z)/0:0) + Phosphate; enzyme: Lipin 2
6. DG(14:1(9Z)/14:1(9Z)/0:0) + Eicosadienoyl-CoA => Coenzyme A + TG(14:1(9Z)/14:1(9Z)/20:2(11Z,14Z)); enzyme: Diacylglycerol O-acyltransferase (Dgat1)

Linked pathways:
Glycolysis via Dihydroxyacetone phosphate

Proteins:
Glycerol-3-phosphate dehydrogenase [NAD(+)] (Gpd1l, D3ZAP9); Glycerol-3-phosphate acyltransferase 2, mitochondrial (Gpat2, D3ZI76); 1-acylglycerol-3-phosphate O-acyltransferase 1; Lipin 2; Diacylglycerol O-acyltransferase 1 (Dgat1, Q9ERM3)

Metabolites:
Coenzyme A; DG(14:1(9Z)/14:1(9Z)/0:0); Dihydroxyacetone phosphate; Eicosadienoyl-CoA; Glycerol 3-phosphate; Hydrogen Ion; LPA(14:1(9Z)/0:0); Myristoleoyl-CoA; NAD; NADH; PA(14:1(9Z)/14:1(9Z)); Phosphate; TG(14:1(9Z)/14:1(9Z)/20:2(11Z,14Z)); Water

References:
PMID 15057822, PMID 22673903

Pathway: De Novo Triacylglycerol Biosynthesis TG(14:1(9Z)/14:1(9Z)/20:2(11Z,14Z)) (SMP0088363, PW089382)